iCN718 strain model 470.2672: Valine, leucine and isoleucine biosynthesis
Organism: Acinetobacter baumannii strain 470.2672
14 reactions and 15 genes.

- 2-Oxoglutarate + L-Leucine <-> 4-Methyl-2-oxopentanoate + L-Glutamate in the cytosol. Leucine transaminase (EC 2.6.1.42, 2.6.1.6, 2.6.1.67), encoded by ABAYE0577.
- 2-Oxoglutarate + L-Isoleucine <-> (S)-3-Methyl-2-oxopentanoate + L-Glutamate in the cytosol. Isoleucine transaminase (EC 2.6.1.42), encoded by ABAYE0577.
- (S)-2-Acetolactate + H+ + NADPH -> (R)-2,3-Dihydroxy-3-methylbutanoate + NADP+ in the cytosol. Ketol-acid reductoisomerase (2,3-dihydroxy-3-methylbutanoate) (EC 1.1.1.383, 1.1.1.86), encoded by ABAYE3238.
- (R)-2,3-Dihydroxy-3-methylbutanoate -> 3-Methyl-2-oxobutanoate + H2O in the cytosol. Dihydroxy-acid dehydratase (2,3-dihydroxy-3-methylbutanoate) (EC 4.2.1.9), encoded by ABAYE0023 or ABAYE1724 or ABAYE1781.
- 3-Methyl-2-oxobutanoate + Acetyl-CoA + H2O <-> 3-Carboxy-3-hydroxy-4-methylpentanoate + CoA + H+ in the cytosol. 2-isopropylmalate synthase (EC 2.3.3.13), encoded by ABAYE3292.
- 3-Carboxy-3-hydroxy-4-methylpentanoate <-> 3-Carboxy-2-hydroxy-4-methylpentanoate + H2O in the cytosol. IP3DH, encoded by ABAYE3359 and ABAYE3360.
- 3-Carboxy-2-hydroxy-4-methylpentanoate + NAD+ -> 3-Carboxy-4-methyl-2-oxopentanoate + H+ + NADH in the cytosol. 3-isopropylmalate dehydrogenase (EC 1.1.1.85), encoded by ABAYE3357.
- 3-Carboxy-4-methyl-2-oxopentanoate + H+ -> 4-Methyl-2-oxopentanoate + CO2 in the cytosol. 2-Oxo-4-methyl-3-carboxypentanoate decarboxylation (EC 1.1.1.85), no gene assigned.
- 2-Oxobutanoate + H+ + Pyruvate -> (S)-2-Aceto-2-hydroxybutanoate + CO2 in the cytosol. 2-aceto-2-hydroxybutanoate synthase (EC 2.2.1.6), encoded by ABAYE2836 or (ABAYE3239 and ABAYE3240).
- (S)-2-Aceto-2-hydroxybutanoate + H+ + NADPH -> (R)-2,3-Dihydroxy-3-methylpentanoate + NADP+ in the cytosol. Ketol-acid reductoisomerase (2-Acetolactate) (EC 1.1.1.86), encoded by ABAYE3238.
- (R)-2,3-Dihydroxy-3-methylpentanoate -> (S)-3-Methyl-2-oxopentanoate + H2O in the cytosol. Dihydroxy-acid dehydratase (2,3-dihydroxy-3-methylpentanoate) (EC 4.2.1.9), encoded by ABAYE0023 or ABAYE1724 or ABAYE1781.
- ATP C10H12N5O13P3 + L-Leucine + TRNA(Leu) -> AMP C10H12N5O7P + L-Leucyl-tRNA(Leu) + Diphosphate in the cytosol. Leucyl-tRNA synthetase (EC 6.1.1.4), encoded by ABAYE3244.
- ATP C10H12N5O13P3 + TRNA(Val) + L-Valine -> AMP C10H12N5O7P + Diphosphate + L-Valyl-tRNA(Val) in the cytosol. Valyl-tRNA synthetase (EC 6.1.1.9), encoded by ABAYE0740.
- ATP C10H12N5O13P3 + L-Isoleucine + TRNA(Ile) -> AMP C10H12N5O7P + L-Isoleucyl-tRNA(Ile) + Diphosphate in the cytosol. Isoleucyl-tRNA synthetase (EC 6.1.1.5), encoded by ABAYE3852.

Genes: ABAYE3292, ABAYE0577, ABAYE3238, ABAYE0023, ABAYE1724, ABAYE1781, ABAYE2836, ABAYE3239, ABAYE3240, ABAYE3357, ABAYE3244, ABAYE0740, ABAYE3852, ABAYE3359, ABAYE3360